Cardiolipin Biosynthesis CL(14:0/20:2(11Z,14Z)/20:4(5Z,8Z,11Z,14Z)/20:2(11Z,14Z)) (PW203488)

Organism: Homo sapiens
Category: Metabolic

Summary
Cardiolipin (CL) is an important component of the inner mitochondrial membrane where it constitutes about 20% of the total lipid composition. It is essential for the optimal function of numerous enzymes that are involved in mitochondrial energy metabolism (Wikipedia). Cardiolipin biosynthesis occurs mainly in the mitochondria, but there also exists an alternative synthesis route for CDP-diacylglycerol that takes place in the endoplasmic reticulum. This second route may supplement this pathway. All membrane-localized enzymes are coloured dark green in the image. First, dihydroxyacetone phosphate (or glycerone phosphate) from glycolysis is used by the cytosolic enzyme glycerol-3-phosphate dehydrogenase [NAD(+)] to synthesize sn-glycerol 3-phosphate. Second, the mitochondrial outer membrane enzyme glycerol-3-phosphate acyltransferase esterifies an acyl-group to the sn-1 position of sn-glycerol 3-phosphate to form 1-acyl-sn-glycerol 3-phosphate (lysophosphatidic acid or LPA). Third, the enzyme 1-acyl-sn-glycerol-3-phosphate acyltransferase converts LPA into phosphatidic acid (PA or 1,2-diacyl-sn-glycerol 3-phosphate) by esterifying an acyl-group to the sn-2 position of the glycerol backbone. PA is then transferred to the inner mitochondrial membrane to continue cardiolipin synthesis. Fourth, magnesium-dependent phosphatidate cytidylyltransferase catalyzes the conversion of PA into CDP-diacylglycerol. Fifth, CDP-diacylglycerol--glycerol-3-phosphate 3-phosphatidyltransferase synthesizes phosphatidylglycerophosphate (PGP). Sixth, phosphatidylglycerophosphatase and protein-tyrosine phosphatase dephosphorylates PGP to form phosphatidylglycerol (PG). Last, cardiolipin synthase catalyzes the synthesis of cardiolipin by transferring a phosphatidyl group from a second CDP-diacylglycerol to PG. It requires a divalent metal cation cofactor.

Proteins
Glycerol-3-phosphate dehydrogenase [NAD(+)], cytoplasmic (GPD1, P21695); 1-Acyl-sn-glycerol-3-phosphate acyltransferase epsilon (AGPAT5, Q9NUQ2); Phosphatidate cytidylyltransferase 2 (CDS2, O95674); CDP-diacylglycerol--glycerol-3-phosphate 3-phosphatidyltransferase, mitochondrial (PGS1, Q32NB8); Phosphatidylglycerophosphatase and protein-tyrosine phosphatase 1 (PTPMT1, Q8WUK0); Cardiolipin synthase (CRLS1, Q9UJA2); Glycerol-3-phosphate acyltransferase

Genes in the diagram
GPAM

Metabolites
CDP-DG(20:4(5Z,8Z,11Z,14Z)/20:2(11Z,14Z)); Coenzyme A; Cytidine monophosphate; Cytidine triphosphate; Dihydroxyacetone phosphate; Eicosadienoyl-CoA; Glycerol 3-phosphate; Hydrogen Ion; LysoPA(14:0/0:0); NAD; NADH; PA(14:0/20:2(11Z,14Z)); PG(16:0/16:0); Phosphate; Pyrophosphate; Tetradecanoyl-CoA ; Water

Reactions among these elements
1. Dihydroxyacetone phosphate + NADH => Glycerol 3-phosphate + NAD; catalysed by Glycerol-3-phosphate dehydrogenase [NAD(+)], cytoplasmic (GPD1)
2. Tetradecanoyl-CoA  + Glycerol 3-phosphate => Coenzyme A + LysoPA(14:0/0:0); catalysed by Glycerol-3-phosphate acyltransferase (GPAM), glycerol-3-phosphate acyltransferase
3. LysoPA(14:0/0:0) + Eicosadienoyl-CoA => Coenzyme A + PA(14:0/20:2(11Z,14Z)); catalysed by 1-Acyl-sn-glycerol-3-phosphate acyltransferase epsilon

References
PMID 16678169, PMID 21173190, PMID 22409430, PMID 16460752